One subsystem of KBase model GCF_001187595.1, a genome-scale metabolic model of Anoxybacillus gonensis: 8 reactions and 5 genes.
The model file names no subsystems; reactions are grouped by the subsystem or pathway that their identifiers have in BiGG, VMH, KEGG or MetaCyc, so a group may be only a fragment of its pathway.

1. 5-methyltetrahydrofolate:NADP+ oxidoreductase, EC 1.5.1.20
   NADP + 5-Methyltetrahydrofolate <-> NADPH + H+ + 5-10-Methylenetetrahydrofolate  (cytosol)
   Genes: AFK25_RS03300
   KEGG R01224

2. 5,10-methylenetetrahydrofolate:NADP+ oxidoreductase, EC 1.5.1.5
   NADP + 5-10-Methylenetetrahydrofolate <-> NADPH + 5-10-Methenyltetrahydrofolate  (cytosol)
   Genes: AFK25_RS09820
   KEGG R01220

3. 5,10-Methenyltetrahydrofolate 5-hydrolase(decyclizing), EC 3.5.4.9
   H2O + 5-10-Methenyltetrahydrofolate <-> H+ + 10-Formyltetrahydrofolate  (cytosol)
   Genes: AFK25_RS06375 or AFK25_RS09820
   KEGG R01655

4. Formate:tetrahydrofolate ligase (ADP-forming), EC 6.3.4.3
   ATP + Formate + Tetrahydrofolate <-> ADP + Phosphate + 10-Formyltetrahydrofolate  (cytosol)
   Genes: AFK25_RS06375
   KEGG R00943

5. 5-methyltetrahydrofolate:NAD+ oxidoreductase, EC 1.5.1.20
   NAD + 5-Methyltetrahydrofolate <-> NADH + H+ + 5-10-Methylenetetrahydrofolate  (cytosol)
   Genes: AFK25_RS03300
   KEGG R07168

6. 5-Formyltetrahydrofolate cyclo-ligase (ADP-forming), EC 6.3.3.2
   ATP + 5-Formyltetrahydrofolate -> ADP + Phosphate + 5-10-Methenyltetrahydrofolate  (cytosol)
   Genes: AFK25_RS10095
   KEGG R02301

7. 5,6,7,8-Tetrahydrofolate:NADP+ oxidoreductase, EC 1.5.1.3
   NADP + Tetrahydrofolate <-> NADPH + H+ + Dihydrofolate  (cytosol)
   Genes: AFK25_RS07145
   KEGG R00939

8. Dihydrofolate:NADP+ oxidoreductase, EC 1.5.1.3
   NADP + Dihydrofolate <-> NADPH + H+ + Folate  (cytosol)
   Genes: AFK25_RS07145
   KEGG R02236

Genes: AFK25_RS03300, AFK25_RS09820, AFK25_RS06375, AFK25_RS10095, AFK25_RS07145

Subsystem: One carbon pool by folate